# De Novo Triacylglycerol Biosynthesis TG(20:0/i-18:0/i-24:0) (SMP0109421, PW110464)

Organism: Bos taurus
Category: Metabolite Pathway / Metabolic
Propagated by homology from SMP0034272

## Summary
A triglyceride (TG, triacylglycerol, TAG, or triacylglyceride) is an ester derived from glycerol and three fatty acids. Triglycerides are the main constituents of body fat in humans and other animals, as well as vegetable fat. They are also present in the blood to enable the bidirectional transference of adipose fat and blood glucose from the liver, and are a major component of human skin oils (Wikipedia). De novo biosynthesis of triglycerides is also known as the phosphatidic acid pathway, and it is mainly associated with the liver and adipose tissue. All membrane-localized enzymes are coloured dark green in the image. First, dihydroxyacetone phosphate (or glycerone phosphate) from glycolysis is used by the cytosolic enzyme glycerol-3-phosphate dehydrogenase [NAD(+)] to synthesize sn-glycerol 3-phosphate. Second, the mitochondrial outer membrane enzyme glycerol-3-phosphate acyltransferase esterifies an acyl-group to the sn-1 position of sn-glycerol 3-phosphate to form 1-acyl-sn-glycerol 3-phosphate (lysophosphatidic acid or LPA). The next three steps are localized to the endoplasmic reticulum membrane. The enzyme 1-acyl-sn-glycerol-3-phosphate acyltransferase converts LPA into phosphatidic acid (1,2-diacyl-sn-glycerol 3-phosphate) by esterifying an acyl-group to the sn-2 position of the glycerol backbone. Next, magnesium-dependent phosphatidate phosphatase catalyzes the conversion of phosphatidic acid into diacylglycerol. Last, the enzyme diacylglycerol O-acyltransferase synthesizes triacylglycerol from diacylglycerol and a fatty acyl-CoA.

## Steps
1. NADH + Dihydroxyacetone phosphate + Hydrogen Ion => NAD + Glycerol 3-phosphate; catalyst: Glycerol-3-phosphate dehydrogenase [NAD(+)], cytoplasmic (GPD1)
2. Eicosanoyl-CoA + Glycerol 3-phosphate => Coenzyme A + LPA(20:0/0:0); catalyst: Dihydroxyacetone phosphate acyltransferase (GNPAT)
3. Transport: LPA(20:0/0:0) [Mitochondrial Outer Membrane] => LPA(20:0/0:0) [Endoplasmic Reticulum Membrane]
4. LPA(20:0/0:0) + Isooctadecanoyl-CoA => Coenzyme A + PA(20:0/i-18:0); catalyst: 1-acyl-sn-glycerol-3-phosphate acyltransferase alpha (AGPAT1)
5. PA(20:0/i-18:0) + Water => Phosphate + DG(20:0/i-18:0/0:0); catalyst: Lipin 1 (LPIN1)
6. Isotetracosanoyl-CoA + DG(20:0/i-18:0/0:0) => Coenzyme A + TG(20:0/i-18:0/i-24:0); catalyst: Diacylglycerol O-acyltransferase 1 (DGAT1)

## Linked pathways
Glycolysis via Dihydroxyacetone phosphate

## Proteins
Glycerol-3-phosphate dehydrogenase [NAD(+)], cytoplasmic (GPD1, Q5EA88); Dihydroxyacetone phosphate acyltransferase (GNPAT, A4IF87); Lipin 1 (LPIN1, E1BPE8); Diacylglycerol O-acyltransferase 1 (DGAT1, Q8MK44); 1-acyl-sn-glycerol-3-phosphate acyltransferase alpha (AGPAT1, Q95JH2)

## Metabolites
Coenzyme A; DG(20:0/i-18:0/0:0); Dihydroxyacetone phosphate; Eicosanoyl-CoA; Glycerol 3-phosphate; Hydrogen Ion; Isooctadecanoyl-CoA; Isotetracosanoyl-CoA; LPA(20:0/0:0); NAD; NADH; PA(20:0/i-18:0); Phosphate; TG(20:0/i-18:0/i-24:0); Water

## References
PMID 8944226, PMID 16305752, PMID 11860120, PMID 19393038, PMID 11827942, PMID 12077321